Ubiquinone and other terpenoid-quinone biosynthesis in Cellulomonas flavigena DSM 20109
Subsystem of KBase model GCF_000092865.1, a genome-scale metabolic model of Cellulomonas flavigena DSM 20109. It holds 15 reactions and 11 genes.
The model file names no subsystems; reactions are grouped by the subsystem or pathway that their identifiers have in BiGG, VMH, KEGG or MetaCyc, so a group may be only a fragment of its pathway.

- 2-Oxoglutarate + L-Tyrosine <=> L-Glutamate + p-hydroxyphenylpyruvate in the cytosol. L-Tyrosine:2-oxoglutarate aminotransferase (EC 2.6.1.1, 2.6.1.5, 2.6.1.57), encoded by (CFLA_RS07220 and CFLA_RS10600 and CFLA_RS05265 and CFLA_RS13530) or (CFLA_RS17105 and CFLA_RS08135). KEGG R00734.
- Chorismate <=> Isochorismate in the cytosol. Chorismate hydroxymutase (EC 5.4.4.2, 5.4.99.6), encoded by CFLA_RS13755 or CFLA_RS13755. KEGG R01717.
- 2-Oxoglutarate + H+ + Isochorismate => CO2 + 2-Succinyl-5-enolpyruvyl-6-hydroxy-3-cyclohexene-1-carboxylate in the cytosol. 2-succinyl-5-enolpyruvyl-6-hydroxy-3-cyclohexene-1-carboxylate synthase (EC 2.2.1.9), encoded by CFLA_RS13765. KEGG R08165.
- 2-Succinyl-5-enolpyruvyl-6-hydroxy-3-cyclohexene-1-carboxylate => Pyruvate + SHCHC in the cytosol. 2-succinyl-6-hydroxy-2,4-cyclohexadiene-1-carboxylate synthase (EC 4.2.99.20), no gene assigned. KEGG R08166.
- SHCHC => H2O + Succinylbenzoate in the cytosol. (1R,6R)-6-hydroxy-2-succinylcyclohexa-2,4-diene-1-carboxylate hydrolyase (2-succinylbenzoate-forming) (EC 4.2.1.113), encoded by CFLA_RS13770. KEGG R04031.
- ATP + CoA + Succinylbenzoate => PPi + AMP + H+ + Succinylbenzoyl-CoA in the cytosol. O-Succinylbenzoate:CoA ligase (AMP-forming) (EC 6.2.1.26), encoded by CFLA_RS13790. KEGG R04030.
- Succinylbenzoyl-CoA => CoA + 1-4-Dihydroxy-2-naphthoate in the cytosol. O-Succinylbenzoyl-CoA 1,4-dihydroxy-2-naphthoate-lyase (EC 4.1.3.36), encoded by CFLA_RS13775. KEGG R04150.
- H+ + Succinylbenzoyl-CoA => H2O + 1,4-Dihydroxy-2-naphthoyl-CoA in the cytosol. 4-(2-carboxyphenyl)-4-oxobutanoyl-CoA dehydratase (cyclizing) (EC 4.1.3.36), encoded by CFLA_RS13775. KEGG R07263.
- S-Adenosyl-L-methionine + 2-Octaprenyl-6-methoxy-1,4-benzoquinone => S-Adenosyl-homocysteine + H+ + 2-Octaprenyl-3-methyl-6-methoxy-1,4-benzoquinone in the cytosol. rxn03397_c0 (EC 2.1.1.201), no gene assigned. KEGG R04990.
- NADPH + O2 + H+ + 2-Octaprenyl-3-methyl-6-methoxy-1,4-benzoquinone => H2O + NADP + 2-Octaprenyl-3-methyl-5-hydroxy-6-methoxy-1,4-benzoquinone in the cytosol. 2-Octaprenyl-3-methyl-6-methoxy-1,4-benzoquinone ,NADPH2:oxygen oxidoreductase (EC 1.14.13.-), no gene assigned. KEGG R06146.
- S-Adenosyl-L-methionine + 2-Octaprenyl-3-methyl-5-hydroxy-6-methoxy-1,4-benzoquinone => S-Adenosyl-homocysteine + H+ + Ubiquinone-8 in the cytosol. 3-demethylubiquinone-9 3-o-methyltransferase (EC 2.1.1.64), no gene assigned. KEGG R05614.
- S-Adenosyl-L-methionine + 2-Octaprenyl-6-hydroxyphenol => S-Adenosyl-homocysteine + H+ + 2-Octaprenyl-6-methoxyphenol in the cytosol. S-adenosyl-L-methionine:3-(all-trans-octaprenyl)benzene-1,2-diol 2-O-methyltransferase (EC 2.1.1.222), no gene assigned. KEGG R04988.
- Chorismate => Pyruvate + 4-Hydroxybenzoate in the cytosol. chorismate pyruvate-lyase (4-hydroxybenzoate-forming) (EC 4.1.3.40), no gene assigned. KEGG R01302.
- 4-Hydroxybenzoate + Farnesylfarnesylgeraniol => PPi + H+ + 3-Octaprenyl-4-hydroxybenzoate in the cytosol. all-trans-octaprenyl-diphosphate:4-hydroxybenzoate 3-octaprenyltransferase (EC 2.5.1.-, 2.5.1.39), no gene assigned. KEGG R05615.
- H+ + 3-Octaprenyl-4-hydroxybenzoate => CO2 + 2-Octaprenylphenol in the cytosol. 3-octaprenyl-4-hydroxybenzoate carboxy-lyase (EC 4.1.1.-), no gene assigned. KEGG R04986.

Genes: CFLA_RS13775, CFLA_RS07220, CFLA_RS10600, CFLA_RS05265, CFLA_RS13530, CFLA_RS17105, CFLA_RS08135, CFLA_RS13765, CFLA_RS13790, CFLA_RS13755, CFLA_RS13770